# Pantothenate and CoA biosynthesis - Pteropus vampyrus (Indian flying fox)
KEGG pathway pgig00770
Organism: Pteropus vampyrus (Indian flying fox) (Eukaryotes > Animals > Mammals > Chiroptera)
The steps and any description are KEGG's general ones. This genome's genes are matched to them by orthology.
Class: Metabolism > Metabolism of cofactors and vitamins

[Coenzyme A biosynthesis, pantothenate => CoA (module M00120, complete in this genome)]
1) Pantothenate => D-4'-Phosphopantothenate. ATP + Pantothenate <=> ADP + D-4'-Phosphopantothenate (R03018, EC 2.7.1.33). Catalysed by type II pantothenate kinase: PANK2 (120603435), PANK1 (120609334), PANK3 (120614626).
2) D-4'-Phosphopantothenate => (R)-4'-Phosphopantothenoyl-L-cysteine. ATP + D-4'-Phosphopantothenate + L-Cysteine <=> AMP + Diphosphate + (R)-4'-Phosphopantothenoyl-L-cysteine (R04230, EC 6.3.2.51). Catalysed by phosphopantothenate---cysteine ligase (ATP): PPCS (120607196).
3) (R)-4'-Phosphopantothenoyl-L-cysteine => Pantetheine 4'-phosphate. (R)-4'-Phosphopantothenoyl-L-cysteine <=> Pantetheine 4'-phosphate + CO2 (R03269, EC 4.1.1.36). Catalysed by phosphopantothenoylcysteine decarboxylase: PPCDC (120597925).
4) Pantetheine 4'-phosphate <=> Dephospho-CoA. ATP + Pantetheine 4'-phosphate <=> Diphosphate + Dephospho-CoA (R03035, EC 2.7.7.3). Catalysed by phosphopantetheine adenylyltransferase / dephospho-CoA kinase: COASY (120611082).
5) Dephospho-CoA => CoA. ATP + Dephospho-CoA <=> ADP + CoA (R00130, EC 2.7.1.24). Catalysed by phosphopantetheine adenylyltransferase / dephospho-CoA kinase: COASY.

[Pyrimidine degradation, uracil => beta-alanine, thymine => 3-aminoisobutanoate (module M00046, complete in this genome)]
1) Uracil <=> 5,6-Dihydrouracil. 5,6-Dihydrouracil + NADP+ <=> Uracil + NADPH + H+ (R00978, EC 1.3.1.2). Catalysed by dihydropyrimidine dehydrogenase (NADP+): DPYD (120607821).
2) 5,6-Dihydrouracil => 3-Ureidopropionate. 5,6-Dihydrouracil + H2O <=> 3-Ureidopropionate (R02269, EC 3.5.2.2). Catalysed by dihydropyrimidinase: DPYS (120595687).
3) 3-Ureidopropionate => beta-Alanine. 3-Ureidopropionate + H2O <=> beta-Alanine + CO2 + Ammonia (R00905, EC 3.5.1.6). Catalysed by beta-ureidopropionase: UPB1 (120590085).
4) New starting compound: Thymine => (R)-5,6-Dihydrothymine. (R)-5,6-Dihydrothymine + NADP+ <=> Thymine + NADPH + H+ (R01415, EC 1.3.1.2). Catalysed by dihydropyrimidine dehydrogenase (NADP+): DPYD.
5) (R)-5,6-Dihydrothymine => (R)-3-Ureidoisobutyrate. (R)-5,6-Dihydrothymine + H2O <=> (R)-3-Ureidoisobutyrate (R03055, EC 3.5.2.2). Catalysed by dihydropyrimidinase: DPYS.
6) (R)-3-Ureidoisobutyrate => (R)-3-Amino-2-methylpropanoate. (R)-3-Ureidoisobutyrate + H2O <=> (R)-3-Amino-2-methylpropanoate + CO2 + Ammonia (R04666, EC 3.5.1.6). Catalysed by beta-ureidopropionase: UPB1.

[Further reactions]
  L-Valine <=> 3-Methyl-2-oxobutanoic acid. L-Valine + 2-Oxoglutarate <=> 3-Methyl-2-oxobutanoic acid + L-Glutamate (R01214, EC 2.6.1.42). Catalysed by branched-chain amino acid aminotransferase: BCAT2 (120606961), BCAT1 (120618354).
  L-Aspartate => beta-Alanine. L-Aspartate <=> beta-Alanine + CO2 (R00489, EC 4.1.1.11). Catalysed by sulfinoalanine decarboxylase / aspartate 1-decarboxylase: GADL1 (120586803), CSAD (120602253).
  3-Aminopropanal => beta-Alanine. 3-Aminopropanal + NAD+ + H2O <=> beta-Alanine + NADH + H+ (R00904, EC 1.2.1.3). Catalysed by aldehyde dehydrogenase (NAD+): ALDH3A2 (120589829), ALDH1B1 (120597633), ALDH16A1 (120615552), ALDH2 (120616102).
  Pantetheine 4'-phosphate <=> Dephospho-CoA. Dephospho-CoA + H2O <=> Pantetheine 4'-phosphate + AMP (R03036, EC 3.6.1.9). Catalysed by ectonucleotide pyrophosphatase/phosphodiesterase family member 1/3: ENPP3 (120592326), ENPP1 (120592332).
  CoA + Apo-[acyl-carrier protein] => Acyl-carrier protein + Adenosine 3',5'-bisphosphate. CoA + Apo-[acyl-carrier protein] <=> Adenosine 3',5'-bisphosphate + Acyl-carrier protein (R01625, EC 2.7.8.-). Catalysed by 4'-phosphopantetheinyl transferase: AASDHPPT (120599675).
  Pantetheine => Pantetheine 4'-phosphate. ATP + Pantetheine <=> ADP + Pantetheine 4'-phosphate (R02971, EC 2.7.1.33). Catalysed by type II pantothenate kinase: PANK2, PANK1, PANK3.
  Pantetheine => Pantothenate. Pantetheine + H2O <=> Pantothenate + Cysteamine (R02973, EC 3.5.1.92). Catalysed by pantetheine hydrolase: VNN2 (120615808), 120615809, VNN1 (120615810).
  N-((R)-Pantothenoyl)-L-cysteine => (R)-4'-Phosphopantothenoyl-L-cysteine. ATP + N-((R)-Pantothenoyl)-L-cysteine <=> ADP + (R)-4'-Phosphopantothenoyl-L-cysteine (R04391, EC 2.7.1.33). Catalysed by type II pantothenate kinase: PANK2, PANK1, PANK3.

[Modules complete in this genome]
  Pyrimidine degradation, uracil => beta-alanine, thymine => 3-aminoisobutanoate (M00046)
  Coenzyme A biosynthesis, pantothenate => CoA (M00120)
